One subsystem of Lactobacillus reuteri strain 117n (Tjmoutinho/Lactobacillus), a genome-scale metabolic model of Limosilactobacillus reuteri: 6 reactions and 1 gene.
The model file names no subsystems; reactions are grouped by the subsystem or pathway that their identifiers have in BiGG, VMH, KEGG or MetaCyc, so a group may be only a fragment of its pathway.

- 4-Coumaroyl-CoA + Pelargonin <-> CoA + Pelargonidin 3-O-beta-D-glucoside 5-O-(6-coumaroyl-beta-D-glucoside) in the cytosol. hydroxycinnamoyl-CoA:anthocyanidin 3,5-diglucoside 5-O-glucoside-6'''-O-hydroxycinnamoyltransferase (EC 2.3.1.153), encoded by 1598_._328_._peg_._1994.
- Caffeoyl-CoA + Cyanin <-> CoA + Cyanidin 3-glucoside 5-caffeoylglucoside in the cytosol. hydroxycinnamoyl-CoA:anthocyanidin 3,5-diglucoside 5-O-glucoside-6'''-O-hydroxycinnamoyltransferase (EC 2.3.1.153), encoded by 1598_._328_._peg_._1994.
- Caffeoyl-CoA + Delphin <-> CoA + Delphinidin 3-glucoside 5-caffoyl-glucoside in the cytosol. hydroxycinnamoyl-CoA:anthocyanidin 3,5-diglucoside 5-O-glucoside-6'''-O-hydroxycinnamoyltransferase (EC 2.3.1.153), encoded by 1598_._328_._peg_._1994.
- 4-Coumaroyl-CoA + Delphin <-> CoA + Delphinidin 3-O-beta-D-glucoside 5-O-(6-coumaroyl-beta-D-glucoside) in the cytosol. hydroxycinnamoyl-CoA:anthocyanidin 3,5-diglucoside 5-O-glucoside-6'''-O-hydroxycinnamoyltransferase (EC 2.3.1.153), encoded by 1598_._328_._peg_._1994.
- Caffeoyl-CoA + Pelargonin <-> CoA + Pelargonidin 3-glucoside 5-caffeoylglucoside in the cytosol. hydroxycinnamoyl-CoA:anthocyanidin 3,5-diglucoside 5-O-glucoside-6'''-O-hydroxycinnamoyltransferase (EC 2.3.1.153), encoded by 1598_._328_._peg_._1994.
- 4-Coumaroyl-CoA + Cyanin <-> CoA + Cyanidin 3-O-beta-D-glucoside 5-O-(6-coumaroyl-beta-D-glucoside) in the cytosol. hydroxycinnamoyl-CoA:anthocyanidin 3,5-diglucoside 5-O-glucoside-6'''-O-hydroxycinnamoyltransferase (EC 2.3.1.153), encoded by 1598_._328_._peg_._1994.

Subsystem: Anthocyanin biosynthesis